One subsystem of phaeogem Ectocarpus sp2 MALE, a genome-scale metabolic model of Ectocarpus: 4 reactions and 18 genes.

reaction | equation | compartment | EC | gene rule | PMID
Chorismate pyruvatemutase | chorismate <=> prephenate | cytosol | - | Ecto_sp2_M_contig3694_9397_1 | -
L-Aspartate:2-oxoglutarate aminotransferase | L-arogenate + oxaloacetate <=> prephenate + L-aspartate | cytosol | - | Ecto_sp2_M_contig131_2240_1 | -
L-arogenate:2-oxoglutarate aminotransferase | L-arogenate + 2-oxoglutarate <=> prephenate + L-glutamate | cytosol | - | Ecto_sp2_M_contig131_2240_1 | -
L-arogenate:NAD+ oxidoreductase | L-arogenate + NADP+ => L-tyrosine + CO2 + NADPH | cytosol | - | (predicted_S_rigidula_F_contig18893_1_4_vs_Ecto-sp2_M_contig2543) or (predicted_Ecto_sp13_S_contig5767_16189_1_vs_Ecto-sp2_M_contig2543) or (predicted_Ecto_sp5_F_contig1265_1829_1_vs_Ecto-sp2_M_contig2543) or (predicted_M_clavaeformis_F_contig1046_483_1_vs_Ecto-sp2_M_contig2543) or (predicted_C_okamuranus_13056_vs_Ecto-sp2_M_contig2543) or (predicted_E_siliculosus_1a_M_contig197_5716_1_vs_Ecto-sp2_M_contig2543) or (predicted_Ecto_sp6_S_contig3_9030_1_vs_Ecto-sp2_M_contig2543) or (predicted_Ecto_sp9_F_contig395_10266_1_vs_Ecto-sp2_M_contig2543) or (predicted_E_crouaniorum_2c_M_contig2_5326_1_vs_Ecto-sp2_M_contig2543) or (predicted_M_pyrifera_M_contig5069_13348_1_vs_Ecto-sp2_M_contig2543) or (predicted_L_elsbetiae_contig2401_7410_1_vs_Ecto-sp2_M_contig2543) or (predicted_Ec_27_003130_1_vs_Ecto-sp2_M_contig2543) or (predicted_F_mitchelliae_contig2121_5469_1_vs_Ecto-sp2_M_contig2543) or (predicted_Ecto_sp3_F_contig2577_7747_1_vs_Ecto-sp2_M_contig2543) or (predicted_D_dudresnayi_contig11395_1394_1_vs_Ecto-sp2_M_contig2543) or (predicted_H_paniculata_contig14608_2763_1_vs_Ecto-sp2_M_contig2543) | -

Genes: Ecto_sp2_M_contig3694_9397_1, Ecto_sp2_M_contig131_2240_1, predicted_S_rigidula_F_contig18893_1_4_vs_Ecto-sp2_M_contig2543, predicted_Ecto_sp13_S_contig5767_16189_1_vs_Ecto-sp2_M_contig2543, predicted_Ecto_sp5_F_contig1265_1829_1_vs_Ecto-sp2_M_contig2543, predicted_M_clavaeformis_F_contig1046_483_1_vs_Ecto-sp2_M_contig2543, predicted_C_okamuranus_13056_vs_Ecto-sp2_M_contig2543, predicted_E_siliculosus_1a_M_contig197_5716_1_vs_Ecto-sp2_M_contig2543, predicted_Ecto_sp6_S_contig3_9030_1_vs_Ecto-sp2_M_contig2543, predicted_Ecto_sp9_F_contig395_10266_1_vs_Ecto-sp2_M_contig2543, predicted_E_crouaniorum_2c_M_contig2_5326_1_vs_Ecto-sp2_M_contig2543, predicted_M_pyrifera_M_contig5069_13348_1_vs_Ecto-sp2_M_contig2543, predicted_L_elsbetiae_contig2401_7410_1_vs_Ecto-sp2_M_contig2543, predicted_Ec_27_003130_1_vs_Ecto-sp2_M_contig2543, predicted_F_mitchelliae_contig2121_5469_1_vs_Ecto-sp2_M_contig2543, predicted_Ecto_sp3_F_contig2577_7747_1_vs_Ecto-sp2_M_contig2543, predicted_D_dudresnayi_contig11395_1394_1_vs_Ecto-sp2_M_contig2543, predicted_H_paniculata_contig14608_2763_1_vs_Ecto-sp2_M_contig2543

Subsystem: L-tyrosine biosynthesis II